peptidoglycan maturation (meso-diaminopimelate containing) in an organism or community that the file does not name
Subsystem of bin_002 (David-Lee86/min-com-choc), a genome-scale metabolic model of an organism or community that the file does not name. It holds 12 reactions and 4 genes.

1. RXN-16649
   a nascent peptidoglycan with (L-alanyl-γ-D-glutamyl-meso-2,6-diaminopimeloyl-D-alanyl-D-alanine) pentapeptide + H2O → a nascent peptidoglycan with (L-alanyl-γ-D-glutamyl-meso-2,6-diaminopimeloyl-D-alanine) tetrapeptide + D-alanine  (cytosol)
   Genes: (bin_002_contig10_110090_112219_+) or (bin_002_contig4_8449_9687_-) or (bin_002_contig22_71584_72918_+) or (bin_002_contig18_55330_57633_+)

2. RXN-16660
   a nascent peptidoglycan with (L-alanyl-γ-D-glutamyl-meso-2,6-diaminopimeloyl-D-alanine) tetrapeptide + a peptidoglycan internal segment with (L-alanyl-γ-D-glutamyl-meso-2,6-diaminopimeloyl-D-alanine) tetrapeptide → a nascent peptidoglycan with L,D cross links (meso-diaminopimelate containing) + D-alanine  (cytosol)

3. RXN-16690
   a nascent peptidoglycan with L,D cross links (meso-diaminopimelate containing) → a mature peptidoglycan with L,D cross-links (meso-diaminopimelate containing) + di-trans,octa-cis-undecaprenyl diphosphate + H+  (cytosol)

4. RXN-16664
   a nascent peptidoglycan with (L-alanyl-γ-D-glutamyl-meso-2,6-diaminopimeloyl-D-alanine) tetrapeptide + H2O → a nascent peptidoglycan with (L-alanyl-γ-D-glutamyl-meso-2,6-diaminopimelate) tripeptide + D-alanine  (cytosol)

5. RXN-16688
   a nascent peptidoglycan with (L-alanyl-γ-D-glutamyl-meso-2,6-diaminopimelate) tripeptide → a mature peptidoglycan with (L-alanyl-γ-D-glutamyl-meso-2,6-diaminopimelate) tripeptide + di-trans,octa-cis-undecaprenyl diphosphate + H+  (cytosol)

6. RXN-16665
   a nascent peptidoglycan with (L-alanyl-γ-D-glutamyl-meso-2,6-diaminopimeloyl-D-alanine) tetrapeptide + glycine → a nascent peptidoglycan with (L-alanyl-γ-D-glutamyl-meso-2,6-diaminopimeloyl-glycine) tetrapeptide + D-alanine  (cytosol)

7. RXN-16691
   a nascent peptidoglycan with (L-alanyl-γ-D-glutamyl-meso-2,6-diaminopimeloyl-glycine) tetrapeptide → a mature peptidoglycan with (L-alanyl-γ-D-glutamyl-meso-2,6-diaminopimeloyl-glycine) tetrapeptide + H+ + di-trans,octa-cis-undecaprenyl diphosphate  (cytosol)

8. RXN-16687
   a nascent peptidoglycan with (L-alanyl-γ-D-glutamyl-meso-2,6-diaminopimeloyl-D-alanine) tetrapeptide → a mature peptidoglycan (with L-alanyl-γ-D-glutamyl-meso-2,6-diaminopimeloyl-D-alanine tetrapeptide) + di-trans,octa-cis-undecaprenyl diphosphate + H+  (cytosol)

9. peptidoglycan transpeptidase (Gram-negative bacteria)
   a peptidoglycan internal segment with (L-alanyl-γ-D-glutamyl-meso-2,6-diaminopimeloyl-D-alanine) tetrapeptide + a nascent peptidoglycan with (L-alanyl-γ-D-glutamyl-meso-2,6-diaminopimeloyl-D-alanyl-D-alanine) pentapeptide → a nascent peptidoglycan with D,D cross-links (meso-diaminopimelate containing) + D-alanine  (cytosol)
   Genes: (bin_002_contig10_110090_112219_+) or (bin_002_contig4_8449_9687_-) or (bin_002_contig22_71584_72918_+) or (bin_002_contig18_55330_57633_+)

10. RXN-16689
   a nascent peptidoglycan with D,D cross-links (meso-diaminopimelate containing) → a mature peptidoglycan with D,D cross-links (meso-diaminopimelate containing) + di-trans,octa-cis-undecaprenyl diphosphate + H+  (cytosol)

11. RXN-16685
   a nascent peptidoglycan with (L-alanyl-γ-D-glutamyl-meso-2,6-diaminopimeloyl-D-alanyl-D-alanine) pentapeptide → a mature peptidoglycan with (L-alanyl-γ-D-glutamyl-meso-2,6-diaminopimeloyl-D-alanyl-D-alanine) pentapeptide + di-trans,octa-cis-undecaprenyl diphosphate + H+  (cytosol)

12. RXN-16650
   a nascent peptidoglycan with (L-alanyl-γ-D-glutamyl-meso-2,6-diaminopimeloyl-D-alanyl-D-alanine) pentapeptide + β-D-GlcNAc-(1→4)-Mur2Ac(oyl-L-Ala-γ-D-Glu-DAP-D-Ala-D-Ala)-PP-Und → a nascent peptidoglycan with (L-alanyl-γ-D-glutamyl-meso-2,6-diaminopimeloyl-D-alanyl-D-alanine) pentapeptide + di-trans,octa-cis-undecaprenyl diphosphate  (cytosol)
   Genes: (bin_002_contig10_110090_112219_+) or (bin_002_contig18_55330_57633_+)

Genes: bin_002_contig10_110090_112219_+, bin_002_contig4_8449_9687_-, bin_002_contig22_71584_72918_+, bin_002_contig18_55330_57633_+